Cardiolipin Biosynthesis CL(14:0/18:0/i-20:0/24:0) (SMP0200836)

Organism: Homo sapiens
Category: Metabolic

Summary
Cardiolipin (CL) is an important component of the inner mitochondrial membrane where it constitutes about 20% of the total lipid composition. It is essential for the optimal function of numerous enzymes that are involved in mitochondrial energy metabolism (Wikipedia). Cardiolipin biosynthesis occurs mainly in the mitochondria, but there also exists an alternative synthesis route for CDP-diacylglycerol that takes place in the endoplasmic reticulum. This second route may supplement this pathway. All membrane-localized enzymes are coloured dark green in the image. First, dihydroxyacetone phosphate (or glycerone phosphate) from glycolysis is used by the cytosolic enzyme glycerol-3-phosphate dehydrogenase [NAD(+)] to synthesize sn-glycerol 3-phosphate. Second, the mitochondrial outer membrane enzyme glycerol-3-phosphate acyltransferase esterifies an acyl-group to the sn-1 position of sn-glycerol 3-phosphate to form 1-acyl-sn-glycerol 3-phosphate (lysophosphatidic acid or LPA). Third, the enzyme 1-acyl-sn-glycerol-3-phosphate acyltransferase converts LPA into phosphatidic acid (PA or 1,2-diacyl-sn-glycerol 3-phosphate) by esterifying an acyl-group to the sn-2 position of the glycerol backbone. PA is then transferred to the inner mitochondrial membrane to continue cardiolipin synthesis. Fourth, magnesium-dependent phosphatidate cytidylyltransferase catalyzes the conversion of PA into CDP-diacylglycerol. Fifth, CDP-diacylglycerol--glycerol-3-phosphate 3-phosphatidyltransferase synthesizes phosphatidylglycerophosphate (PGP). Sixth, phosphatidylglycerophosphatase and protein-tyrosine phosphatase dephosphorylates PGP to form phosphatidylglycerol (PG). Last, cardiolipin synthase catalyzes the synthesis of cardiolipin by transferring a phosphatidyl group from a second CDP-diacylglycerol to PG. It requires a divalent metal cation cofactor.

References
PMID 16678169, PMID 21173190, PMID 22409430, PMID 18238778, PMID 16460752, PMID 24549054, PMID 7772607, PMID 14702039, PMID 17974005